AGORA2 Bacillus thuringiensis serovar thuringiensis str T01001: Pentose and glucuronate interconversions
Organism: Bacillus thuringiensis serovar thuringiensis str T01001
7 reactions and 16 genes.

- L-arabinitol + NADP+ <=> L-arabinose + H+ + NADPH in the cytosol. L-arabinitol:NADP oxidoreductase (EC 1.1.1.21), encoded by g.2101.peg.3427 or g.2101.peg.4617 or g.2101.peg.3862 or g.2101.peg.5446. MetaNetX MNXR757.
- L-arabinose <=> L-Ribulose in the cytosol. L-arabinose isomerase (EC 5.3.1.4), encoded by g.2101.peg.4049 or g.2101.peg.4183 or g.2101.peg.5518 or g.2101.peg.5793. MetaNetX MNXR5440.
- 2-Dehydro-3-deoxy-D-gluconate + ATP => 2-Dehydro-3-deoxy-D-gluconate 6-phosphate + ADP + H+ in the cytosol. 2-dehydro-3-deoxygluconokinase (EC 2.7.1.178, 2.7.1.45), encoded by g.2101.peg.1465.
- D-ribose <=> D-ribulose in the cytosol. D ribose aldose ketose isomerase, encoded by g.2101.peg.2766. MetaNetX MNXR71594.
- L-Ribulose 5-phosphate <=> L-Xylulose 5-phosphate in the cytosol. L-ribulose-5-phosphate 3-epimerase (EC 5.1.3.22, 5.-.-.-), encoded by 527025.3.5460_38.peg. MetaNetX MNXR5347.
- H2O + 2 NAD+ + UDPglucose <=> 3 H+ + 2 NADH + UDP-D-glucuronate in the cytosol. UDPglucoseNAD+ oxidoreductase (EC 1.1.1.22), encoded by g.2101.peg.188 or g.2101.peg.1462 or g.2101.peg.3112 or g.2101.peg.5151. MetaNetX MNXR70030.
- aldehydo-D-xylose <=> D-xylulose in the cytosol. xylose isomerase (EC 5.3.1.5), encoded by g.2101.peg.1160. MetaNetX MNXR93714.

Genes: g.2101.peg.3427, g.2101.peg.4617, g.2101.peg.3862, g.2101.peg.5446, g.2101.peg.4049, g.2101.peg.4183, g.2101.peg.5518, g.2101.peg.5793, g.2101.peg.1465, g.2101.peg.2766, 527025.3.5460_38.peg, g.2101.peg.188, g.2101.peg.1462, g.2101.peg.3112, g.2101.peg.5151, g.2101.peg.1160